One subsystem of Achromobacter xylosoxidans GCA_039674625.1 (cristalzucsd/Achromobacter_xylosoxidans), a genome-scale metabolic model of Achromobacter xylosoxidans: 260 reactions and 219 genes (part 2 of 2).
The model file names no subsystems; reactions are grouped by the subsystem or pathway that their identifiers have in BiGG, VMH, KEGG or MetaCyc, so a group may be only a fragment of its pathway.

130. Deoxyinosine transport in via proton symport (periplasm)
   Deoxyinosine [periplasm] + H+ [periplasm] → H+ [cytoplasm] + Deoxyinosine [cytoplasm]
   Genes: G_MEN5399673__46__1

131. D-xylose transport in via proton symport (periplasm)
   H+ [periplasm] + D-Xylose [periplasm] → H+ [cytoplasm] + D-Xylose [cytoplasm]
   Genes: G_MEN5400867__46__1

132. Cyanate transport via proton symport (periplasm)
   H+ [periplasm] + Cyanate [periplasm] → H+ [cytoplasm] + Cyanate [cytoplasm]
   Genes: G_MEN5398092__46__1

133. 3-phenylpropionate transport via proton symport, reversible (periplasm)
   Phenylpropanoate [periplasm] + H+ [periplasm] ⇌ H+ [cytoplasm] + Phenylpropanoate [cytoplasm]
   Genes: G_MEN5400945__46__1

134. Manganese (Mn+2) transport in via proton symport (periplasm)
   H+ [periplasm] + Manganese [periplasm] → H+ [cytoplasm] + Manganese [cytoplasm]
   Genes: G_MEN5397079__46__1

135. 5-Dehydro-D-gluconate transport via proton symport, reversible (periplasm)
   H+ [periplasm] + 5-Dehydro-D-gluconate [periplasm] ⇌ H+ [cytoplasm] + 5-Dehydro-D-gluconate [cytoplasm]
   Genes: G_MEN5400492__46__1

136. D-gluconate transport via proton symport, reversible (periplasm)
   H+ [periplasm] + D-Gluconate [periplasm] ⇌ H+ [cytoplasm] + D-Gluconate [cytoplasm]
   Genes: G_MEN5400492__46__1

137. D-fructuronate transport via proton symport, reversible (periplasm)
   H+ [periplasm] + D-Fructuronate [periplasm] ⇌ H+ [cytoplasm] + D-Fructuronate [cytoplasm]
   Genes: G_MEN5400492__46__1

138. L-idonate transport via proton symport, reversible (periplasm), EC 3.6.3
   H+ [periplasm] + L-Idonate [periplasm] ⇌ H+ [cytoplasm] + L-Idonate [cytoplasm]
   Genes: G_MEN5400492__46__1

139. L-glutamine transport via ABC system (periplasm), EC 3.6.3.21
   ATP [cytoplasm] + L-Glutamine [periplasm] + H2O [cytoplasm] → H+ [cytoplasm] + ADP [cytoplasm] + Phosphate [cytoplasm] + L-Glutamine [cytoplasm]
   Genes: G_MEN5397351__46__1 and G_MEN5397350__46__1 and G_MEN5397352__46__1

140. Coprogen transport via ABC system (periplasm)
   ATP [cytoplasm] + H2O [cytoplasm] + Coprogen [periplasm] → H+ [cytoplasm] + ADP [cytoplasm] + Phosphate [cytoplasm] + Coprogen [cytoplasm]
   Genes: G_MEN5398002__46__1 and G_MEN5396778__46__1

141. Orotate transport via proton symport (2 H) (periplasm)
   2 H+ [periplasm] + Orotate [periplasm] → 2 H+ [cytoplasm] + Orotate [cytoplasm]
   Genes: G_MEN5398161__46__1

142. L-xylulose transport in via proton symport (periplasm)
   H+ [periplasm] + L-Xylulose [periplasm] → H+ [cytoplasm] + L-Xylulose [cytoplasm]
   Genes: G_MEN5397838__46__1 and G_MEN5399905__46__1 and G_MEN5399904__46__1

143. Na+/Proline-L symporter (periplasm)
   Sodium [periplasm] + L-Proline [periplasm] → L-Proline [cytoplasm] + Sodium [cytoplasm]
   Genes: G_MEN5400606__46__1

144. Guanosine transport out via proton antiport (periplasm)
   H+ [periplasm] + Guanosine [cytoplasm] → H+ [cytoplasm] + Guanosine [periplasm]
   Genes: G_MEN5398944__46__1

145. Aerobactin transport via ABC system (periplasm)
   ATP [cytoplasm] + Aerobactin [periplasm] + H2O [cytoplasm] → H+ [cytoplasm] + ADP [cytoplasm] + Phosphate [cytoplasm] + Aerobactin [cytoplasm]
   Genes: G_MEN5398002__46__1 or G_MEN5396778__46__1

146. Allantoin transport in via proton symport (periplasm)
   H+ [periplasm] + Allantoin [periplasm] ⇌ H+ [cytoplasm] + Allantoin [cytoplasm]
   Genes: G_MEN5397679__46__1

147. Ethanesulfonate transport via ABC system (periplasm)
   ATP [cytoplasm] + H2O [cytoplasm] + Ethanesulfonate [periplasm] → H+ [cytoplasm] + ADP [cytoplasm] + Phosphate [cytoplasm] + Ethanesulfonate [cytoplasm]
   Genes: G_MEN5399366__46__1 and G_MEN5399371__46__1 and G_MEN5399373__46__1

148. Sulfoacetate transport via ABC system (periplasm)
   ATP [cytoplasm] + Sulfoacetate [periplasm] + H2O [cytoplasm] → H+ [cytoplasm] + Sulfoacetate [cytoplasm] + ADP [cytoplasm] + Phosphate [cytoplasm]
   Genes: (G_MEN5399366__46__1 and G_MEN5399371__46__1 and G_MEN5399373__46__1) or G_MEN5396815__46__1 or G_MEN5396814__46__1

149. Methanesulfonate transport via ABC system (periplasm)
   ATP [cytoplasm] + H2O [cytoplasm] + Methanesulfonate [periplasm] → H+ [cytoplasm] + ADP [cytoplasm] + Phosphate [cytoplasm] + Methanesulfonate [cytoplasm]
   Genes: (G_MEN5399366__46__1 and G_MEN5399371__46__1 and G_MEN5399373__46__1) or G_MEN5396814__46__1 or G_MEN5396815__46__1

150. Transport of poly-?-1,6-N-acetyl-D-glucosamine (poly-?-1,6-N-acetyl-D-glucosamine synthase)
   Poly-?-1,6-N-acetyl-D-glucosamine [cytoplasm] → Poly-?-1,6-N-acetyl-D-glucosamine [periplasm]
   Genes: G_MEN5399983__46__1

151. 3-(3-hydroxyphenyl)propionate transport via proton symport, reversible (periplasm)
   H+ [periplasm] + 3-(3-hydroxy-phenyl)propionate [periplasm] ⇌ H+ [cytoplasm] + 3-(3-hydroxy-phenyl)propionate [cytoplasm]
   Genes: G_MEN5401000__46__1

152. 3-hydroxycinnamic acid transport via proton symport, reversible (periplasm)
   H+ [periplasm] + 3-hydroxycinnamic acid [periplasm] ⇌ H+ [cytoplasm] + 3-hydroxycinnamic acid [cytoplasm]
   Genes: G_MEN5401000__46__1

153. Arsenite efflux via ATP hydrolysis (periplasm), EC 3.6.3.16
   Arsenite [cytoplasm] + ATP [cytoplasm] + H2O [cytoplasm] → H+ [cytoplasm] + ADP [cytoplasm] + Phosphate [cytoplasm] + Arsenite [periplasm]
   Genes: G_MEN5399599__46__1

154. Enterochelin transport (secretion)
   H+ [periplasm] + Enterochelin [cytoplasm] → H+ [cytoplasm] + Enterochelin [periplasm]
   Genes: G_MEN5401343__46__1

155. 2-Acyl-sn-glycero-3-phosphoethanolamine (n-C12:0) transporter via facilitated diffusion (periplasm)
   2-Acyl-sn-glycero-3-phosphoethanolamine (n-C12:0) [periplasm] → 2-Acyl-sn-glycero-3-phosphoethanolamine (n-C12:0) [cytoplasm]
   Genes: G_MEN5398708__46__1

156. 2-Acyl-sn-glycero-3-phosphatidate (n-C12:0) transporter via facilitated diffusion (periplasm)
   2-dodecanoyl-sn-glycerol 3-phosphate [periplasm] → 2-dodecanoyl-sn-glycerol 3-phosphate [cytoplasm]
   Genes: G_MEN5398708__46__1

157. 2-Acyl-sn-glycero-3-phosphoglycerol (n-C18:0) transporter via facilitated diffusion (periplasm)
   2-Acyl-sn-glycero-3-phosphoglycerol (n-C18:0) [periplasm] → 2-Acyl-sn-glycero-3-phosphoglycerol (n-C18:0) [cytoplasm]
   Genes: G_MEN5398708__46__1

158. 2-Acyl-sn-glycero-3-phosphoglycerol (n-C14:1) transporter via facilitated diffusion (periplasm)
   2-Acyl-sn-glycero-3-phosphoglycerol (n-C14:1) [periplasm] → 2-Acyl-sn-glycero-3-phosphoglycerol (n-C14:1) [cytoplasm]
   Genes: G_MEN5398708__46__1

159. 2-Acyl-sn-glycero-3-phosphoglycerol (n-C16:1) transporter via facilitated diffusion (periplasm)
   2-Acyl-sn-glycero-3-phosphoglycerol (n-C16:1) [periplasm] → 2-Acyl-sn-glycero-3-phosphoglycerol (n-C16:1) [cytoplasm]
   Genes: G_MEN5398708__46__1

160. 2-Acyl-sn-glycero-3-phosphoglycerol (n-C18:1) transporter via facilitated diffusion (periplasm)
   2-Acyl-sn-glycero-3-phosphoglycerol (n-C18:1) [periplasm] → 2-Acyl-sn-glycero-3-phosphoglycerol (n-C18:1) [cytoplasm]
   Genes: G_MEN5398708__46__1

161. 2-Acyl-sn-glycero-3-phosphoglycerol (n-C14:0) transporter via facilitated diffusion (periplasm)
   2-Acyl-sn-glycero-3-phosphoglycerol (n-C14:0) [periplasm] → 2-Acyl-sn-glycero-3-phosphoglycerol (n-C14:0) [cytoplasm]
   Genes: G_MEN5398708__46__1

162. 2-Acyl-sn-glycero-3-phosphoglycerol (n-C16:0) transporter via facilitated diffusion (periplasm)
   2-Acyl-sn-glycero-3-phosphoglycerol (n-C16:0) [periplasm] → 2-Acyl-sn-glycero-3-phosphoglycerol (n-C16:0) [cytoplasm]
   Genes: G_MEN5398708__46__1

163. 2-Acyl-sn-glycero-3-phosphoethanolamine (n-C14:0) transporter via facilitated diffusion (periplasm)
   2-Acyl-sn-glycero-3-phosphoethanolamine (n-C14:0) [periplasm] → 2-Acyl-sn-glycero-3-phosphoethanolamine (n-C14:0) [cytoplasm]
   Genes: G_MEN5398708__46__1

164. 2-Acyl-sn-glycero-3-phosphoethanolamine (n-C16:0) transporter via facilitated diffusion (periplasm)
   2-Acyl-sn-glycero-3-phosphoethanolamine (n-C16:0) [periplasm] → 2-Acyl-sn-glycero-3-phosphoethanolamine (n-C16:0) [cytoplasm]
   Genes: G_MEN5398708__46__1

165. 2-Acyl-sn-glycero-3-phosphoethanolamine (n-C18:0) transporter via facilitated diffusion (periplasm)
   2-Acyl-sn-glycero-3-phosphoethanolamine (n-C18:0) [periplasm] → 2-Acyl-sn-glycero-3-phosphoethanolamine (n-C18:0) [cytoplasm]
   Genes: G_MEN5398708__46__1

166. 2-Acyl-sn-glycero-3-phosphoethanolamine (n-C14:1) transporter via facilitated diffusion (periplasm)
   2-Acyl-sn-glycero-3-phosphoethanolamine (n-C14:1) [periplasm] → 2-Acyl-sn-glycero-3-phosphoethanolamine (n-C14:1) [cytoplasm]
   Genes: G_MEN5398708__46__1

167. 2-Acyl-sn-glycero-3-phosphoethanolamine (n-C16:1) transporter via facilitated diffusion (periplasm)
   2-Acyl-sn-glycero-3-phosphoethanolamine (n-C16:1) [periplasm] → 2-Acyl-sn-glycero-3-phosphoethanolamine (n-C16:1) [cytoplasm]
   Genes: G_MEN5398708__46__1

168. 2-Acyl-sn-glycero-3-phosphatidate (n-C16:1) transporter via facilitated diffusion (periplasm)
   2-hexadec-9-enoyl-sn-glycerol 3-phosphate [periplasm] → 2-hexadec-9-enoyl-sn-glycerol 3-phosphate [cytoplasm]
   Genes: G_MEN5398708__46__1

169. 2-Acyl-sn-glycero-3-phosphatidate (n-C18:1) transporter via facilitated diffusion (periplasm)
   2-octadec-11-enoyl-sn-glycerol 3-phosphate [periplasm] → 2-octadec-11-enoyl-sn-glycerol 3-phosphate [cytoplasm]
   Genes: G_MEN5398708__46__1

170. 2-Acyl-sn-glycero-3-phosphoglycerol (n-C12:0) transporter via facilitated diffusion (periplasm)
   2-Acyl-sn-glycero-3-phosphoglycerol (n-C12:0) [periplasm] → 2-Acyl-sn-glycero-3-phosphoglycerol (n-C12:0) [cytoplasm]
   Genes: G_MEN5398708__46__1

171. 2-Acyl-sn-glycero-3-phosphoethanolamine (n-C18:1) transporter via facilitated diffusion (periplasm)
   2-Acyl-sn-glycero-3-phosphoethanolamine (n-C18:1) [periplasm] → 2-Acyl-sn-glycero-3-phosphoethanolamine (n-C18:1) [cytoplasm]
   Genes: G_MEN5398708__46__1

172. 2-Acyl-sn-glycero-3-phosphatidate (n-C14:0) transporter via facilitated diffusion (periplasm)
   2-tetradecanoyl-sn-glycerol 3-phosphate [periplasm] → 2-tetradecanoyl-sn-glycerol 3-phosphate [cytoplasm]
   Genes: G_MEN5398708__46__1

173. 2-Acyl-sn-glycero-3-phosphatidate (n-C16:0) transporter via facilitated diffusion (periplasm)
   2-hexadecanoyl-sn-glycerol 3-phosphate [periplasm] → 2-hexadecanoyl-sn-glycerol 3-phosphate [cytoplasm]
   Genes: G_MEN5398708__46__1

174. 2-Acyl-sn-glycero-3-phosphatidate (n-C18:0) transporter via facilitated diffusion (periplasm)
   2-octadecanoyl-sn-glycerol 3-phosphate [periplasm] → 2-octadecanoyl-sn-glycerol 3-phosphate [cytoplasm]
   Genes: G_MEN5398708__46__1

175. 2-Acyl-sn-glycero-3-phosphatidate (n-C14:1) transporter via facilitated diffusion (periplasm)
   2-tetradec-7-enoyl-sn-glycerol 3-phosphate [periplasm] → 2-tetradec-7-enoyl-sn-glycerol 3-phosphate [cytoplasm]
   Genes: G_MEN5398708__46__1

176. O-Acetyl-L-serine export via facilitated transport
   O-Acetyl-L-serine [cytoplasm] → O-Acetyl-L-serine [periplasm]
   Genes: G_MEN5398386__46__1 or G_MEN5395903__46__1

177. Hypoxanthine transport (periplasm)
   Hypoxanthine [periplasm] ⇌ Hypoxanthine [cytoplasm]
   Genes: G_MEN5397403__46__1

178. Na+/Acetate symport (periplasm)
   Sodium [periplasm] + Acetate [periplasm] → Acetate [cytoplasm] + Sodium [cytoplasm]
   Genes: G_MEN5399774__46__1

179. Acetate reversible transport via proton symport (periplasm)
   H+ [periplasm] + Acetate [periplasm] ⇌ Acetate [cytoplasm] + H+ [cytoplasm]
   Genes: G_MEN5400789__46__1

180. Glycolate transport via sodium symport (periplasm)
   Sodium [periplasm] + Glycolate [periplasm] → Glycolate [cytoplasm] + Sodium [cytoplasm]
   Genes: G_MEN5399774__46__1

181. Indole transport via proton symport, irreversible (periplasm)
   H+ [cytoplasm] + Indole [cytoplasm] → H+ [periplasm] + Indole [periplasm]
   Genes: G_MEN5398866__46__1 and G_MEN5398867__46__1 and G_MEN5400169__46__1

182. D-xylose transport via ABC system (periplasm)
   ATP [cytoplasm] + D-Xylose [periplasm] + H2O [cytoplasm] → H+ [cytoplasm] + ADP [cytoplasm] + Phosphate [cytoplasm] + D-Xylose [cytoplasm]
   Genes: G_MEN5400030__46__1 and G_MEN5400029__46__1 and G_MEN5400028__46__1

183. D-allose transport via ABC system (periplasm)
   D-Allose [periplasm] + ATP [cytoplasm] + H2O [cytoplasm] → H+ [cytoplasm] + D-Allose [cytoplasm] + ADP [cytoplasm] + Phosphate [cytoplasm]
   Genes: G_MEN5400029__46__1

184. D-ribose transport via ABC system (periplasm), EC 3.6.3.17
   ATP [cytoplasm] + D-Ribose [periplasm] + H2O [cytoplasm] → H+ [cytoplasm] + D-Ribose [cytoplasm] + ADP [cytoplasm] + Phosphate [cytoplasm]
   Genes: G_MEN5400028__46__1 and G_MEN5400029__46__1

185. D-galactose transport via ABC system (periplasm), EC 3.6.3.17
   D-Galactose [periplasm] + ATP [cytoplasm] + H2O [cytoplasm] → H+ [cytoplasm] + ADP [cytoplasm] + Phosphate [cytoplasm] + D-Galactose [cytoplasm]
   Genes: G_MEN5400028__46__1 and G_MEN5400029__46__1

186. D-glucose transport via ABC system (periplasm), EC 3.6.3.17
   ATP [cytoplasm] + H2O [cytoplasm] + D-Glucose [periplasm] → H+ [cytoplasm] + ADP [cytoplasm] + Phosphate [cytoplasm] + D-Glucose [cytoplasm]
   Genes: G_MEN5400029__46__1 and G_MEN5400028__46__1

187. Autoinducer-2 ABC transporter
   (2R,4S)-2-methyl-2,3,3,4-tetrahydroxytetrahydrofuran [periplasm] + ATP [cytoplasm] + H2O [cytoplasm] → H+ [cytoplasm] + (2R,4S)-2-methyl-2,3,3,4-tetrahydroxytetrahydrofuran [cytoplasm] + ADP [cytoplasm] + Phosphate [cytoplasm]
   Genes: G_MEN5400029__46__1

188. Thiamine transport via ABC system (periplasm)
   ATP [cytoplasm] + H2O [cytoplasm] + Thiamin [periplasm] → H+ [cytoplasm] + ADP [cytoplasm] + Phosphate [cytoplasm] + Thiamin [cytoplasm]
   Genes: G_MEN5395883__46__1

189. Maltotetraose transport via ABC system (periplasm), EC 3.6.3
   Maltotetraose [periplasm] + ATP [cytoplasm] + H2O [cytoplasm] → H+ [cytoplasm] + ADP [cytoplasm] + Phosphate [cytoplasm] + Maltotetraose [cytoplasm]
   Genes: G_MEN5401219__46__1 and G_MEN5400102__46__1 and G_MEN5400101__46__1 and G_MEN5401269__46__1 and G_MEN5401271__46__1 and G_MEN5400430__46__1 and G_MEN5400199__46__1 and G_MEN5399968__46__1 and G_MEN5396715__46__1 and G_MEN5396813__46__1 and G_MEN5397411__46__1 and G_MEN5400855__46__1 and G_MEN5400981__46__1 and G_MEN5400967__46__1 and G_MEN5399386__46__1 and G_MEN5399385__46__1

190. Maltotriose transport via ABC system (periplasm), EC 3.6.3
   ATP [cytoplasm] + Maltotriose [periplasm] + H2O [cytoplasm] → H+ [cytoplasm] + ADP [cytoplasm] + Phosphate [cytoplasm] + Maltotriose [cytoplasm]
   Genes: G_MEN5401219__46__1 and G_MEN5400102__46__1 and G_MEN5400101__46__1 and G_MEN5401269__46__1 and G_MEN5401271__46__1 and G_MEN5400430__46__1 and G_MEN5400199__46__1 and G_MEN5399968__46__1 and G_MEN5396715__46__1 and G_MEN5396813__46__1 and G_MEN5397411__46__1 and G_MEN5400855__46__1 and G_MEN5400981__46__1 and G_MEN5400967__46__1 and G_MEN5399386__46__1 and G_MEN5399385__46__1

191. Maltohexaose transport via ABC system (periplasm)
   ATP [cytoplasm] + H2O [cytoplasm] + Maltohexaose [periplasm] → H+ [cytoplasm] + ADP [cytoplasm] + Phosphate [cytoplasm] + Maltohexaose [cytoplasm]
   Genes: G_MEN5401219__46__1 and G_MEN5400102__46__1 and G_MEN5400101__46__1 and G_MEN5401269__46__1 and G_MEN5401271__46__1 and G_MEN5400430__46__1 and G_MEN5400199__46__1 and G_MEN5399968__46__1 and G_MEN5396715__46__1 and G_MEN5396813__46__1 and G_MEN5397411__46__1 and G_MEN5400855__46__1 and G_MEN5400981__46__1 and G_MEN5400967__46__1 and G_MEN5399386__46__1 and G_MEN5399385__46__1

192. Maltose transport via ABC system (periplasm), EC 3.6.3.19
   Maltose [periplasm] + ATP [cytoplasm] + H2O [cytoplasm] → H+ [cytoplasm] + Maltose [cytoplasm] + ADP [cytoplasm] + Phosphate [cytoplasm]
   Genes: G_MEN5401219__46__1 and G_MEN5400102__46__1 and G_MEN5400101__46__1 and G_MEN5401269__46__1 and G_MEN5401271__46__1 and G_MEN5400430__46__1 and G_MEN5400199__46__1 and G_MEN5399968__46__1 and G_MEN5396715__46__1 and G_MEN5396813__46__1 and G_MEN5397411__46__1 and G_MEN5400855__46__1 and G_MEN5400981__46__1 and G_MEN5400967__46__1 and G_MEN5399386__46__1 and G_MEN5399385__46__1

193. Protoheme transport via ABC system (periplasm), EC 3.6.3.41
   ATP [cytoplasm] + H2O [cytoplasm] + Protoheme [cytoplasm] → H+ [cytoplasm] + Protoheme [periplasm] + ADP [cytoplasm] + Phosphate [cytoplasm]
   Genes: (G_MEN5399028__46__1 or G_MEN5399026__46__1) and G_MEN5399024__46__1 and G_MEN5399025__46__1 and G_MEN5399026__46__1

194. Deoxyuridine transport in via proton symport (periplasm)
   H+ [periplasm] + Deoxyuridine [periplasm] → Deoxyuridine [cytoplasm] + H+ [cytoplasm]
   Genes: G_MEN5396977__46__1

195. Thiol:disulfide reductase (DsbC)
   Fused thiol:disulfide interchange protein (reduced) [cytoplasm] + Protein disulfide isomerase II (oxidized) [periplasm] → Fused thiol:disulfide interchange protein (oxidized) [cytoplasm] + Protein disulfide isomerase II (reduced) [periplasm]
   Genes: G_MEN5399327__46__1

196. 2-dehydro-3-deoxy-D-gluconate transport via proton symport, reversible (periplasm)
   H+ [periplasm] + 2-Dehydro-3-deoxy-D-gluconate [periplasm] ⇌ 2-Dehydro-3-deoxy-D-gluconate [cytoplasm] + H+ [cytoplasm]
   Genes: G_MEN5400670__46__1

197. D-glucuronate transport via proton symport, reversible (periplasm)
   H+ [periplasm] + D-Glucuronate [periplasm] ⇌ H+ [cytoplasm] + D-Glucuronate [cytoplasm]
   Genes: G_MEN5400670__46__1

198. Adenosylcobalamin transport via ABC system (periplasm)
   ATP [cytoplasm] + Adenosylcobalamin [periplasm] + H2O [cytoplasm] → Adenosylcobalamin [cytoplasm] + H+ [cytoplasm] + ADP [cytoplasm] + Phosphate [cytoplasm]
   Genes: G_MEN5398002__46__1 and G_MEN5398001__46__1

199. Cellobiose transport via PEPPyr PTS
   Phosphoenolpyruvate [cytoplasm] + Cellobiose [extracellular] → 6-Phospho-beta-D-glucosyl-(1,4)-D-glucose [cytoplasm] + Pyruvate [cytoplasm]
   Genes: G_MEN5399929__46__1 and G_MEN5398086__46__1

200. Chitobiose transport via PEP:Pyr PTS (periplasm)
   N,N'-diacetylchitobiose [periplasm] + Phosphoenolpyruvate [cytoplasm] → Diacetylchitobiose-6-phosphate [cytoplasm] + Pyruvate [cytoplasm]
   Genes: G_MEN5399929__46__1 and G_MEN5398086__46__1

201. Carnitine/butyrobetaine antiporter (periplasm)
   Gamma-butyrobetaine [cytoplasm] + L-Carnitine [periplasm] → Gamma-butyrobetaine [periplasm] + L-Carnitine [cytoplasm]
   Genes: G_MEN5398661__46__1

202. L-carnitine/D-carnitine antiporter (periplasm)
   L-Carnitine [periplasm] + D-Carnitine [cytoplasm] → D-Carnitine [periplasm] + L-Carnitine [cytoplasm]
   Genes: G_MEN5398661__46__1

203. Shikimate transport in via proton symport (periplasm)
   H+ [periplasm] + Shikimate [periplasm] → H+ [cytoplasm] + Shikimate [cytoplasm]
   Genes: G_MEN5398975__46__1

204. Na+/Propionate symporter (periplasm)
   Sodium [periplasm] + Propionate (n-C3:0) [periplasm] → Propionate (n-C3:0) [cytoplasm] + Sodium [cytoplasm]
   Genes: G_MEN5397065__46__1

205. D-fructose transport via PEP:Pyr PTS (periplasm)
   Phosphoenolpyruvate [cytoplasm] + D-Fructose [periplasm] → D-Fructose 1-phosphate [cytoplasm] + Pyruvate [cytoplasm]
   Genes: G_MEN5399929__46__1 and G_MEN5399928__46__1

206. D-galactarte transport via proton symport, reversible (periplasm)
   H+ [periplasm] + D-Galactarate [periplasm] ⇌ H+ [cytoplasm] + D-Galactarate [cytoplasm]
   Genes: G_MEN5399446__46__1

207. D-glycerate transport via proton symport, reversible (periplasm)
   H+ [periplasm] + (R)-Glycerate [periplasm] ⇌ H+ [cytoplasm] + (R)-Glycerate [cytoplasm]
   Genes: G_MEN5399446__46__1 or G_MEN5399446__46__1

208. D-glucarate transport via proton symport, reversible (periplasm)
   H+ [periplasm] + D-Glucarate [periplasm] ⇌ H+ [cytoplasm] + D-Glucarate [cytoplasm]
   Genes: G_MEN5399446__46__1

209. D-galactonate transport via proton symport (periplasm)
   H+ [periplasm] + D-Galactonate [periplasm] → H+ [cytoplasm] + D-Galactonate [cytoplasm]
   Genes: G_MEN5399446__46__1

210. L-galactonate transport via proton symport (periplasm)
   H+ [periplasm] + L-Galactonate [periplasm] → H+ [cytoplasm] + L-Galactonate [cytoplasm]
   Genes: G_MEN5399446__46__1

211. Psicoselysine transport via proton symport (periplasm)
   H+ [periplasm] + Psicoselysine [periplasm] → H+ [cytoplasm] + Psicoselysine [cytoplasm]
   Genes: G_MEN5397339__46__1

212. Fructoselysine transport via proton symport (periplasm)
   H+ [periplasm] + Fructoselysine [periplasm] → H+ [cytoplasm] + Fructoselysine [cytoplasm]
   Genes: G_MEN5397339__46__1

213. D-Malate transport via proton symport (2 H) (periplasm)
   2 H+ [periplasm] + D-Malate [periplasm] → 2 H+ [cytoplasm] + D-Malate [cytoplasm]
   Genes: G_MEN5401384__46__1

214. S-methylmethionine permease (periplasm)
   H+ [periplasm] + S-Methyl-L-methionine [periplasm] → H+ [cytoplasm] + S-Methyl-L-methionine [cytoplasm]
   Genes: G_MEN5397339__46__1

215. L-carnitine transport via ABC system (periplasm)
   ATP [cytoplasm] + L-Carnitine [periplasm] + H2O [cytoplasm] → H+ [cytoplasm] + ADP [cytoplasm] + Phosphate [cytoplasm] + L-Carnitine [cytoplasm]
   Genes: G_MEN5400023__46__1 and G_MEN5400022__46__1

216. L-proline transport via ABC system (periplasm)
   ATP [cytoplasm] + L-Proline [periplasm] + H2O [cytoplasm] → H+ [cytoplasm] + ADP [cytoplasm] + Phosphate [cytoplasm] + L-Proline [cytoplasm]
   Genes: G_MEN5400023__46__1 and G_MEN5400022__46__1

217. Malate transport via proton symport (2 H) (periplasm)
   2 H+ [periplasm] + L-Malate [periplasm] → 2 H+ [cytoplasm] + L-Malate [cytoplasm]
   Genes: G_MEN5401384__46__1

218. Fumarate transport via proton symport (2 H) (periplasm)
   Fumarate [periplasm] + 2 H+ [periplasm] → 2 H+ [cytoplasm] + Fumarate [cytoplasm]
   Genes: G_MEN5401384__46__1

219. Aspartate transport via proton symport (2 H) (periplasm)
   2 H+ [periplasm] + L-Aspartate [periplasm] → 2 H+ [cytoplasm] + L-Aspartate [cytoplasm]
   Genes: G_MEN5401384__46__1

220. L-aspartate transport in via proton symport (periplasm)
   H+ [periplasm] + L-Aspartate [periplasm] → H+ [cytoplasm] + L-Aspartate [cytoplasm]
   Genes: G_MEN5401384__46__1

221. D-alanyl-D-alanine (DalaDala) transport via ABC system (periplasm)
   D-Alanyl-D-alanine [periplasm] + ATP [cytoplasm] + H2O [cytoplasm] → H+ [cytoplasm] + ADP [cytoplasm] + Phosphate [cytoplasm] + D-Alanyl-D-alanine [cytoplasm]

222. D-alanine transport in via proton symport (periplasm)
   H+ [periplasm] + D-Alanine [periplasm] → H+ [cytoplasm] + D-Alanine [cytoplasm]

223. L-threonine transport via ABC system (periplasm)
   ATP [cytoplasm] + L-Threonine [periplasm] + H2O [cytoplasm] → L-Threonine [cytoplasm] + H+ [cytoplasm] + ADP [cytoplasm] + Phosphate [cytoplasm]
   Genes: (G_MEN5396429__46__1 or G_MEN5397286__46__1 or G_MEN5397286__46__1 or G_MEN5397361__46__1 or G_MEN5397070__46__1 or G_MEN5398249__46__1 or G_MEN5398214__46__1) and (G_MEN5397287__46__1 or G_MEN5397362__46__1 or G_MEN5397069__46__1 or G_MEN5400014__46__1 or G_MEN5398250__46__1 or G_MEN5398215__46__1) and (G_MEN5397288__46__1 or G_MEN5397068__46__1 or G_MEN5398251__46__1) and (G_MEN5397289__46__1 or G_MEN5397067__46__1 or G_MEN5398252__46__1) and (G_MEN5397290__46__1 or G_MEN5397302__46__1)

224. L-threonine efflux transport via proton antiport (periplasm)
   L-Threonine [cytoplasm] + H+ [periplasm] → H+ [cytoplasm] + L-Threonine [periplasm]
   Genes: G_MEN5398184__46__1

225. L-threonine reversible transport via proton symport (periplasm)
   H+ [periplasm] + L-Threonine [periplasm] → L-Threonine [cytoplasm] + H+ [cytoplasm]
   Genes: G_MEN5398935__46__1 or G_MEN5400525__46__1

226. L-threonine  via sodium symport (periplasm)
   Sodium [periplasm] + L-Threonine [periplasm] → L-Threonine [cytoplasm] + Sodium [cytoplasm]
   Genes: G_MEN5396885__46__1

227. Formate transport via diffusion (cytoplasm to periplasm)
   Formate [cytoplasm] → Formate [periplasm]

228. Formate transport via proton symport (uptake only, periplasm)
   H+ [periplasm] + Formate [periplasm] → H+ [cytoplasm] + Formate [cytoplasm]
   Genes: G_MEN5397955__46__1

229. L-leucine transport via ABC system (periplasm)
   ATP [cytoplasm] + H2O [cytoplasm] + L-Leucine [periplasm] → H+ [cytoplasm] + ADP [cytoplasm] + Phosphate [cytoplasm] + L-Leucine [cytoplasm]
   Genes: (G_MEN5396429__46__1 or G_MEN5397286__46__1 or G_MEN5397286__46__1 or G_MEN5397361__46__1 or G_MEN5397070__46__1 or G_MEN5398249__46__1 or G_MEN5398214__46__1) and (G_MEN5397287__46__1 or G_MEN5397362__46__1 or G_MEN5397069__46__1 or G_MEN5400014__46__1 or G_MEN5398250__46__1 or G_MEN5398215__46__1) and (G_MEN5397288__46__1 or G_MEN5397068__46__1 or G_MEN5398251__46__1) and (G_MEN5397289__46__1 or G_MEN5397067__46__1 or G_MEN5398252__46__1) and (G_MEN5397290__46__1 or G_MEN5397302__46__1)

230. L-leucine transport out via proton antiport (periplasm)
   H+ [periplasm] + L-Leucine [cytoplasm] → H+ [cytoplasm] + L-Leucine [periplasm]
   Genes: G_MEN5399581__46__1

231. L-methionine transport via ABC system (periplasm)
   ATP [cytoplasm] + L-Methionine [periplasm] + H2O [cytoplasm] → H+ [cytoplasm] + ADP [cytoplasm] + L-Methionine [cytoplasm] + Phosphate [cytoplasm]
   Genes: ((G_MEN5399375__46__1 or G_MEN5399367__46__1 or G_MEN5398472__46__1 or G_MEN5397270__46__1 or G_MEN5399691__46__1 or G_MEN5398194__46__1 or G_MEN5396238__46__1) and (G_MEN5399369__46__1 or G_MEN5398470__46__1 or G_MEN5398470__46__1)) or G_MEN5399368__46__1 or G_MEN5398471__46__1 or G_MEN5399689__46__1

232. L-methionine tranport out via proton antiport (periplasm)
   H+ [periplasm] + L-Methionine [cytoplasm] → H+ [cytoplasm] + L-Methionine [periplasm]
   Genes: G_MEN5399581__46__1

233. L-serine via sodium symport (periplasm)
   Sodium [periplasm] + L-Serine [periplasm] → L-Serine [cytoplasm] + Sodium [cytoplasm]

234. L-serine export via facilitated transport
   L-Serine [cytoplasm] → L-Serine [periplasm]
   Genes: G_MEN5395903__46__1

235. L-serine reversible transport via proton symport (periplasm)
   H+ [periplasm] + L-Serine [periplasm] → H+ [cytoplasm] + L-Serine [cytoplasm]

236. L-cysteine export via facilitated transport
   L-Cysteine [cytoplasm] → L-Cysteine [periplasm]
   Genes: G_MEN5395903__46__1 or G_MEN5396217__46__1 or G_MEN5401191__46__1 or G_MEN5401557__46__1 or G_MEN5401507__46__1 or G_MEN5398386__46__1 or G_MEN5401642__46__1 or G_MEN5399732__46__1 or G_MEN5399581__46__1 or G_MEN5398187__46__1 or G_MEN5396290__46__1 or G_MEN5396290__46__1

237. L-cysteine uptake via ABC system (periplasm), EC 3.6.3.21
   ATP [cytoplasm] + L-Cysteine [periplasm] + H2O [cytoplasm] → H+ [cytoplasm] + ADP [cytoplasm] + Phosphate [cytoplasm] + L-Cysteine [cytoplasm]
   Genes: G_MEN5400210__46__1 and G_MEN5398021__46__1 and G_MEN5398022__46__1

238. L-cysteine export via ABC system (cytoplasm to periplasm), EC 3.6.3.21
   L-Cysteine [cytoplasm] + ATP [cytoplasm] + H2O [cytoplasm] → H+ [cytoplasm] + ADP [cytoplasm] + Phosphate [cytoplasm] + L-Cysteine [periplasm]
   Genes: G_MEN5398950__46__1 and G_MEN5396263__46__1

239. Uracil transport in via proton symport (periplasm)
   H+ [periplasm] + Uracil [periplasm] → H+ [cytoplasm] + Uracil [cytoplasm]
   Genes: G_MEN5400985__46__1 or G_MEN5400985__46__1

240. Uracil export via facillitated diffusion (periplasm)
   Uracil [cytoplasm] → Uracil [periplasm]

241. L-lysine transport out via proton antiport (cytoplasm to periplasm)
   H+ [periplasm] + L-Lysine [cytoplasm] → H+ [cytoplasm] + L-Lysine [periplasm]
   Genes: G_MEN5401004__46__1 or G_MEN5396217__46__1 or G_MEN5401191__46__1 or G_MEN5401557__46__1 or G_MEN5401507__46__1 or G_MEN5398386__46__1 or G_MEN5401642__46__1 or G_MEN5399732__46__1 or G_MEN5399581__46__1 or G_MEN5398187__46__1 or G_MEN5396290__46__1 or G_MEN5396290__46__1

242. L-lysine transport in via proton symport (periplasm)
   H+ [periplasm] + L-Lysine [periplasm] → H+ [cytoplasm] + L-Lysine [cytoplasm]
   Genes: G_MEN5397339__46__1 or G_MEN5401607__46__1

243. L-lysine transport via ABC system (periplasm), EC 3.6.3.21
   ATP [cytoplasm] + H2O [cytoplasm] + L-Lysine [periplasm] → H+ [cytoplasm] + ADP [cytoplasm] + Phosphate [cytoplasm] + L-Lysine [cytoplasm]
   Genes: G_MEN5397086__46__1 and G_MEN5398022__46__1 and G_MEN5398021__46__1

244. L-arginine transport out via proton antiport (cytoplasm to periplasm)
   L-Arginine [cytoplasm] + H+ [periplasm] → H+ [cytoplasm] + L-Arginine [periplasm]
   Genes: G_MEN5401004__46__1 or G_MEN5396217__46__1

245. L-arginine transport via ABC system (periplasm), EC 3.6.3.21
   ATP [cytoplasm] + H2O [cytoplasm] + L-Arginine [periplasm] → H+ [cytoplasm] + L-Arginine [cytoplasm] + ADP [cytoplasm] + Phosphate [cytoplasm]
   Genes: (G_MEN5400569__46__1 and G_MEN5398022__46__1 and G_MEN5398021__46__1) or (G_MEN5397086__46__1 and G_MEN5398022__46__1 and G_MEN5396776__46__1 and G_MEN5400569__46__1 and G_MEN5396777__46__1)

246. Arginine/agmatine antiport (periplasm)
   Agmatine [cytoplasm] + L-Arginine [periplasm] ⇌ L-Arginine [cytoplasm] + Agmatine [periplasm]
   Genes: G_MEN5398564__46__1

247. Choline transport via proton antiport (periplasm)
   H+ [periplasm] + Choline [cytoplasm] → H+ [cytoplasm] + Choline [periplasm]
   Genes: G_MEN5399773__46__1

248. Choline transport via proton symport (periplasm)
   H+ [periplasm] + Choline [periplasm] → H+ [cytoplasm] + Choline [cytoplasm]
   Genes: G_MEN5398661__46__1

249. Choline transport via ABC system (periplasm)
   ATP [cytoplasm] + Choline [periplasm] + H2O [cytoplasm] → H+ [cytoplasm] + Choline [cytoplasm] + ADP [cytoplasm] + Phosphate [cytoplasm]
   Genes: G_MEN5400021__46__1 and G_MEN5400022__46__1 and G_MEN5400023__46__1

250. Spermidine transport out via proton antiport (periplasm)
   H+ [periplasm] + Spermidine [cytoplasm] → H+ [cytoplasm] + Spermidine [periplasm]
   Genes: G_MEN5399773__46__1

251. Spermidine transport via ABC system (periplasm), EC 3.6.3.31
   ATP [cytoplasm] + Spermidine [periplasm] + H2O [cytoplasm] → H+ [cytoplasm] + ADP [cytoplasm] + Phosphate [cytoplasm] + Spermidine [cytoplasm]
   Genes: (G_MEN5400827__46__1 and G_MEN5400824__46__1 and G_MEN5401367__46__1 and G_MEN5400825__46__1) or G_MEN5401366__46__1

252. Glycine transport via facillitated diffusion
   Glycine [cytoplasm] ⇌ Glycine [periplasm]
   Genes: G_MEN5397144__46__1

253. Glycine transport in via proton symport (periplasm)
   H+ [periplasm] + Glycine [periplasm] → H+ [cytoplasm] + Glycine [cytoplasm]
   Genes: G_MEN5398661__46__1

254. Inosine transport out via proton antiport (perisplasm)
   H+ [periplasm] + Inosine [cytoplasm] → H+ [cytoplasm] + Inosine [periplasm]
   Genes: G_MEN5398944__46__1

255. Inosine transport in via proton symport (periplasm)
   H+ [periplasm] + Inosine [periplasm] → H+ [cytoplasm] + Inosine [cytoplasm]
   Genes: G_MEN5395874__46__1 and G_MEN5395871__46__1

256. Reduced glutathione via ABC system (periplasm)
   ATP [cytoplasm] + H2O [cytoplasm] + Reduced glutathione [periplasm] → H+ [cytoplasm] + Reduced glutathione [cytoplasm] + ADP [cytoplasm] + Phosphate [cytoplasm]
   Genes: G_MEN5398812__46__1 and G_MEN5398811__46__1 and (G_MEN5398809__46__1 or G_MEN5398809__46__1 or G_MEN5398809__46__1 or G_MEN5398875__46__1) and G_MEN5398810__46__1

257. Glutathione export via ABC system (cytoplasm to periplasm)
   Reduced glutathione [cytoplasm] + ATP [cytoplasm] + H2O [cytoplasm] → H+ [cytoplasm] + ADP [cytoplasm] + Phosphate [cytoplasm] + Reduced glutathione [periplasm]
   Genes: G_MEN5396264__46__1 and (G_MEN5396263__46__1 or G_MEN5396263__46__1)

258. Glycine betaine transport via proton symport (periplasm)
   H+ [periplasm] + Glycine betaine [periplasm] → H+ [cytoplasm] + Glycine betaine [cytoplasm]
   Genes: G_MEN5398661__46__1

259. Glycine betaine transport via proton antiport (periplasm)
   Glycine betaine [cytoplasm] + H+ [periplasm] → H+ [cytoplasm] + Glycine betaine [periplasm]
   Genes: G_MEN5400022__46__1

260. Glycine betaine transport via ABC system (periplasm)
   ATP [cytoplasm] + H2O [cytoplasm] + Glycine betaine [periplasm] → H+ [cytoplasm] + Glycine betaine [cytoplasm] + ADP [cytoplasm] + Phosphate [cytoplasm]
   Genes: G_MEN5400022__46__1

Subsystem: Transport, Inner Membrane